Path2Models BMID000000140957: Steroid hormone biosynthesis
Organism: Saccharopolyspora erythraea (strain NRRL 23338)
10 reactions and 6 genes.
The model assigns no subsystems; reactions are grouped by the KEGG pathway of their KEGG reaction, so a group may be only a fragment of its pathway. Arrows are two-way because the pipeline did not curate directions.

1. 17alpha-Hydroxypregnenolone:NAD+ 3-oxidoreductase (MNXR3039_i), EC 1.1.1.145, 5.3.3.1
   H(+) + NADH(2-) + 17alpha-hydroxyprogesterone <=> 17alpha-hydroxypregnenolone + NAD(+)  (intracellular)
   Genes: SACE_RS21525
   KEGG R03327

2. 3beta-Hydroxyandrost-5-en-17-one:NAD+ 3-oxidoreductase/delta5-delta-4 isomerase (MNXR3038_i), EC 1.1.1.145, 5.3.3.1
   H(+) + NADH(2-) + androstenedione <=> dehydroepiandrosterone + NAD(+)  (intracellular)
   Genes: SACE_RS21525
   KEGG R01837

3. Pregnenolone:NAD+ 3-oxidoreductase (MNXR3037_i), EC 1.1.1.145, 1.1.1.51, 5.3.3.1
   H(+) + NADH(2-) + progesterone <=> pregnenolone + NAD(+)  (intracellular)
   Genes: SACE_RS21525
   KEGG R02216

4. Pregnanediol:NAD+ oxidoreductase (MNXR5923_i), EC 1.1.1.53
   H(+) + NADH(2-) + 3beta-hydroxy-5beta-pregnan-20-one <=> Pregnanediol + NAD(+)  (intracellular)
   Genes: SACE_RS22825
   KEGG R04847

5. 19-oxoandrostenedione,reduced-flavoprotein:oxygen oxidoreductase (aromatizing, formate-forming) (MNXR24679_i), EC 1.14.14.1
   H2O + an oxidized flavoprotein + estrone + formate <=> a reduced flavoprotein + 3,17-dioxoandrost-4-en-19-al + dioxygen  (intracellular)
   Genes: MetaCyc_GD36_200123_MONOMER or MetaCyc_GD36_202765_MONOMER or MetaCyc_GD36_204096_MONOMER or MetaCyc_GD36_205236_MONOMER
   KEGG R02351

6. testosterone,reduced-flavoprotein:oxygen 19-oxidoreductase (MNXR24680_i), EC 1.14.14.1
   H2O + an oxidized flavoprotein + 19-hydroxytestosterone <=> a reduced flavoprotein + testosterone + dioxygen  (intracellular)
   Genes: MetaCyc_GD36_200123_MONOMER or MetaCyc_GD36_202765_MONOMER or MetaCyc_GD36_204096_MONOMER or MetaCyc_GD36_205236_MONOMER
   KEGG R02501

7. 19-hydroxyandrostenedione,reduced-flavoprotein:oxygen 19-oxidoreductase (MNXR38047_i), EC 1.14.14.1
   2 H2O + an oxidized flavoprotein + 3,17-dioxoandrost-4-en-19-al <=> a reduced flavoprotein + dioxygen + 19-hydroxyandrost-4-ene-3,17-dione  (intracellular)
   Genes: MetaCyc_GD36_200123_MONOMER or MetaCyc_GD36_202765_MONOMER or MetaCyc_GD36_204096_MONOMER or MetaCyc_GD36_205236_MONOMER
   KEGG R04759

8. 19-hydroxytestosterone,reduced-flavoprotein:oxygen 19-oxidoreductase (MNXR24681_i), EC 1.14.14.1
   2 H2O + an oxidized flavoprotein + 19-oxo-testosterone <=> a reduced flavoprotein + 19-hydroxytestosterone + dioxygen  (intracellular)
   Genes: MetaCyc_GD36_200123_MONOMER or MetaCyc_GD36_202765_MONOMER or MetaCyc_GD36_204096_MONOMER or MetaCyc_GD36_205236_MONOMER
   KEGG R04761

9. 19-oxotestosterone,reduced-flavoprotein:oxygen oxidoreductase (aromatizing, formate-forming) (MNXR24682_i), EC 1.14.14.1
   H2O + an oxidized flavoprotein + 17beta-estradiol + formate <=> a reduced flavoprotein + 19-oxo-testosterone + dioxygen  (intracellular)
   Genes: MetaCyc_GD36_200123_MONOMER or MetaCyc_GD36_202765_MONOMER or MetaCyc_GD36_204096_MONOMER or MetaCyc_GD36_205236_MONOMER
   KEGG R03087

10. androstenedione,reduced-flavoprotein:oxygen 19-oxidoreductase (MNXR38046_i), EC 1.14.14.1
   H2O + an oxidized flavoprotein + 19-hydroxyandrost-4-ene-3,17-dione <=> a reduced flavoprotein + androstenedione + dioxygen  (intracellular)
   Genes: MetaCyc_GD36_200123_MONOMER or MetaCyc_GD36_202765_MONOMER or MetaCyc_GD36_204096_MONOMER or MetaCyc_GD36_205236_MONOMER
   KEGG R01840

Genes: SACE_RS21525, SACE_RS22825, MetaCyc_GD36_200123_MONOMER, MetaCyc_GD36_202765_MONOMER, MetaCyc_GD36_204096_MONOMER, MetaCyc_GD36_205236_MONOMER